Bile acid metabolism in Burkholderia cenocepacia HI2424
Subsystem of AGORA2 Burkholderia cenocepacia HI2424, a genome-scale metabolic model of Burkholderia cenocepacia HI2424, version 2.01. It holds 3 reactions and 9 genes.

- Glycodeoxycholic Acid + H2O → deoxycholic acid + Glycine + H+ in the periplasm. Glycodeoxycholate hydrolysis by bile salt hydrolase (EC 3.5.1.24), periplasmatic, no gene assigned.
- 3alpha,7alpha,12alpha,24-Tetrahydroxy-5beta-cholestanoyl-CoA + NAD+ ⇌ 3alpha,7alpha,12alpha-trihydroxy-24-oxo-5beta-cholestan-26-oyl-CoA(4-) + H+ + NADH in the cytosol. rxn03289, encoded by BCEN2424_RS06280 or BCEN2424_RS30760 or BCEN2424_RS24955 or WP_011549623.1 or WP_011547584.1 or WP_011694395.1 or BCEN2424_RS09435 or BCEN2424_RS13600 or WP_011545060.1.
- H2O + Taurodeoxycholic acid → deoxycholic acid + Taurine in the periplasm. Taurodeoxycholate hydrolysis by bile salt hydrolase (EC 3.5.1.24), periplasmatic, no gene assigned.